102618.7 (emmamglass/Bacterial_Pathogens_GENRE_Database): Nitrogen metabolism
Organism: Helicobacter pylori NCTC 11637 = CCUG 17874 = ATCC 43504 = JCM 12093
6 reactions and 8 genes.
The model file names no subsystems; reactions are grouped by the subsystem or pathway that their identifiers have in BiGG, VMH, KEGG or MetaCyc, so a group may be only a fragment of its pathway.
The model names genes by KEGG entries, such as hpya:HPAKL117_05865. These are probably homologs, not this organism's own genes.

- Carbamate + ATP <=> ADP + Carbamoylphosphate in the cytosol. ATP:carbamate phosphotransferase (EC 2.7.2.2), encoded by haxi:HAALTHF_04080n or hpya:HPAKL117_05865 or hpa:HPAG1_0900.
- Ethylnitronate + FMNH2 + O2 + H+ <=> FMN + H2O + Acetaldehyde + Nitrite in the cytosol. ethylnitronate:oxygen 2-oxidoreductase (nitrite-forming) (EC 1.13.12.16), encoded by hpyj:HPOKI898_03170.
- Nitrite + 3 NADH + 4 H+ => NH4OH + H2O + 3 NAD in the cytosol. ammonium-hydroxide:NADP+ oxidoreductase (EC 1.7.1.4), encoded by pca:Pcar_2879.
- H2O + Nitrite + A <=> Nitrate + AH2 in the cytosol. nitrite:acceptor oxidoreductase (EC 1.7.99.4), encoded by sun:SUN_0302.
- 2 NO + AH2 <=> Nitrous oxide + H2O + A in the cytosol. Nitrous-Oxide:Ferricytochrome-C Oxidoreductase (EC 1.7.2.5), encoded by snl:BJD96_07250 or nic:DSQ20_08840.
- 2 H2O + NH3 + 6 Oxidizedferredoxin <=> 7 H+ + Nitrite + 6 Reducedferredoxin in the cytosol. Ammonia:ferredoxin oxidoreductase (EC 1.7.7.1), no gene assigned.